Pathway: Chlorocyclohexane and chlorobenzene degradation - Lacticaseibacillus paracasei LC2W
KEGG pathway lce00361
Organism: Lacticaseibacillus paracasei LC2W (Prokaryotes > Bacteria > Bacilli > Lacticaseibacillus)
Derived from the reference map by orthology, which does not show that the pathway is active here.
Class: Metabolism > Xenobiotics biodegradation and metabolism

## Reactions
- Chloroacetic acid => Glycolate. Chloroacetic acid + H2O <=> Glycolate + Hydrochloric acid (R05287, EC 3.8.1.2). Catalysed by 2-haloacid dehalogenase: LC2W_0891.
- 4-Chlorocatechol => 5-Chloro-2-hydroxymuconic semialdehyde. 4-Chlorocatechol + Oxygen <=> 5-Chloro-2-hydroxymuconic semialdehyde (R05406, EC 1.13.11.2). Catalysed by catechol 2,3-dioxygenase: LC2W_1318.
